# Cardiolipin Biosynthesis CL(i-12:0/a-15:0/i-15:0/i-18:0) (SMP0049941, PW050849)

Organism: Homo sapiens
Category: Disease

## Description
Cardiolipin (CL) is an important component of the inner mitochondrial membrane where it constitutes about 20% of the total lipid composition. It is essential for the optimal function of numerous enzymes that are involved in mitochondrial energy metabolism. (Wikipedia) Cardiolipin biosynthesis occurs mainly in the mitochondria, but there also exists an alternative synthesis route for CDP-diacylglycerol that takes place in the endoplasmic reticulum. This second route may supplement this pathway. All membrane-localized enzymes are coloured dark green in the image. First, dihydroxyacetone phosphate (or glycerone phosphate) from glycolysis is used by the cytosolic enzyme glycerol-3-phosphate dehydrogenase [NAD(+)] to synthesize sn-glycerol 3-phosphate. Second, the mitochondrial outer membrane enzyme glycerol-3-phosphate acyltransferase esterifies an acyl-group to the sn-1 position of sn-glycerol 3-phosphate to form 1-acyl-sn-glycerol 3-phosphate (lysophosphatidic acid or LPA). Third, the enzyme 1-acyl-sn-glycerol-3-phosphate acyltransferase converts LPA into phosphatidic acid (PA or 1,2-diacyl-sn-glycerol 3-phosphate) by esterifying an acyl-group to the sn-2 position of the glycerol backbone. PA is then transferred to the inner mitochondrial membrane to continue cardiolipin synthesis. Fourth, magnesium-dependent phosphatidate cytidylyltransferase catalyzes the conversion of PA into CDP-diacylglycerol. Fifth, CDP-diacylglycerol--glycerol-3-phosphate 3-phosphatidyltransferase synthesizes phosphatidylglycerophosphate (PGP). Sixth, phosphatidylglycerophosphatase and protein-tyrosine phosphatase dephosphorylates PGP to form phosphatidylglycerol (PG). Last, cardiolipin synthase catalyzes the synthesis of cardiolipin by transferring a phosphatidyl group from a second CDP-diacylglycerol to PG. It requires a divalent metal cation cofactor. Newly synthesized cardiolipins undergo remodeling, a process carried out by the enzyme tafazzin. A mutated tafazzin gene disrupts this post-synthetic remodeling and causes Barth syndrome (BTHS), an X-linked human disease (PMID: 16973164). BTHS patients seem to lack acyl specificity and consequently, many potential cardiolipin species can exist (PMID: 16226238).

## Reactions and transport
1. NADH + Dihydroxyacetone phosphate + Hydrogen Ion => NAD + Glycerol 3-phosphate; catalysed by Glycerol-3-phosphate dehydrogenase [NAD(+)], cytoplasmic (GPD1)
2. Isododecanoyl-CoA + Glycerol 3-phosphate => Coenzyme A + LPA(i-12:0/0:0); catalysed by Glycerol-3-phosphate acyltransferase 1, mitochondrial (GPAM)
3. LPA(i-12:0/0:0) + Anteisopentadecanoyl-CoA => Coenzyme A + PA(i-12:0/a-15:0); catalysed by 1-acyl-sn-glycerol-3-phosphate acyltransferase epsilon (AGPAT5)
4. Cytidine triphosphate + PA(i-12:0/a-15:0) => CDP-DG(i-12:0/a-15:0) + Pyrophosphate; catalysed by Phosphatidate cytidylyltransferase 2 (CDS2); EC 2.7.7.41
5. CDP-DG(i-12:0/a-15:0) + Glycerol 3-phosphate => Cytidine monophosphate + PGP(i-12:0/a-15:0); catalysed by CDP-diacylglycerol--glycerol-3-phosphate 3-phosphatidyltransferase, mitochondrial (PGS1); EC 2.7.8.5
6. Water + PGP(i-12:0/a-15:0) => PG(i-12:0/a-15:0) + Phosphate; catalysed by Phosphatidylglycerophosphatase and protein-tyrosine phosphatase 1 (PTPMT1)
7. CDP-DG(i-15:0/i-18:0) + PG(i-12:0/a-15:0) => Cytidine monophosphate + CL(i-12:0/a-15:0/i-15:0/i-18:0); catalysed by Cardiolipin synthase (CRLS1)

## Linked pathways
Glycolysis via Dihydroxyacetone phosphate

## Proteins
Phosphatidate cytidylyltransferase 2 (CDS2, O95674); Cardiolipin synthase (CRLS1, Q9UJA2); CDP-diacylglycerol--glycerol-3-phosphate 3-phosphatidyltransferase, mitochondrial (PGS1, Q32NB8); Glycerol-3-phosphate acyltransferase 1, mitochondrial (GPAM, Q9HCL2); Glycerol-3-phosphate dehydrogenase [NAD(+)], cytoplasmic (GPD1, P21695); Phosphatidylglycerophosphatase and protein-tyrosine phosphatase 1 (PTPMT1, Q8WUK0); 1-acyl-sn-glycerol-3-phosphate acyltransferase epsilon (AGPAT5, Q9NUQ2)

## Metabolites
Anteisopentadecanoyl-CoA; CDP-DG(i-12:0/a-15:0); CDP-DG(i-15:0/i-18:0); CL(i-12:0/a-15:0/i-15:0/i-18:0); Coenzyme A; Cytidine monophosphate; Cytidine triphosphate; Dihydroxyacetone phosphate; Glycerol 3-phosphate; Hydrogen Ion; Isododecanoyl-CoA; LPA(i-12:0/0:0); NAD; NADH; PA(i-12:0/a-15:0); PG(i-12:0/a-15:0); PGP(i-12:0/a-15:0); Phosphate; Pyrophosphate; Water

## References
PMID 16678169, PMID 21173190, PMID 22409430, PMID 18238778, PMID 16460752, PMID 24549054, PMID 7772607, PMID 14702039, PMID 17974005